Pathway: Metabolic pathways - Companilactobacillus heilongjiangensis (part 3 of 4)
KEGG pathway lhi01100
Organism: Companilactobacillus heilongjiangensis (Prokaryotes > Bacteria > Bacilli > Companilactobacillus)
Projected from a reference pathway through KEGG orthologs, so not all of it need apply to this organism.

## Further reactions
* Guanine <=> Xanthine. Guanine + H2O <=> Xanthine + Ammonia (R01676, EC 3.5.4.3). Catalysed by guanine deaminase: JP39_05085, JP39_12255.
* 4-Amino-5-hydroxymethyl-2-methylpyrimidine <=> 4-Amino-2-methyl-5-(phosphooxymethyl)pyrimidine. ATP + 4-Amino-5-hydroxymethyl-2-methylpyrimidine <=> ADP + 4-Amino-2-methyl-5-(phosphooxymethyl)pyrimidine (R03471, EC 2.7.1.49). Catalysed by hydroxymethylpyrimidine/phosphomethylpyrimidine kinase: JP39_12000.
* Chorismate <=> Prephenate (R01715, EC 5.4.99.5). Catalysed by chorismate mutase: JP39_03920.
* Succinate semialdehyde <=> Succinate. Succinate semialdehyde + NAD+ + H2O <=> Succinate + NADH + H+ (R00713, EC 1.2.1.16). Catalysed by succinate-semialdehyde dehydrogenase / glutarate-semialdehyde dehydrogenase: JP39_12310.
* Succinate semialdehyde <=> Succinate. Succinate semialdehyde + NADP+ + H2O <=> Succinate + NADPH + H+ (R00714, EC 1.2.1.16, 1.2.1.79). Catalysed by succinate-semialdehyde dehydrogenase / glutarate-semialdehyde dehydrogenase: JP39_12310.
* alpha-D-Glucose 6-phosphate <=> D-Glucose 1-phosphate. D-Glucose 1-phosphate <=> alpha-D-Glucose 6-phosphate (R00959, EC 5.4.2.2). Catalysed by phosphoglucomutase: JP39_08010.
* Phosphatidate <=> CDP-diacylglycerol. CTP + Phosphatidate <=> Diphosphate + CDP-diacylglycerol (R01799, EC 2.7.7.41). Catalysed by phosphatidate cytidylyltransferase: JP39_06620.
* Dihydrolipoylprotein <=> Enzyme N6-(dihydrolipoyl)lysine. Dihydrolipoylprotein + Lipoyl-carrier protein E2 <=> Glycine cleavage system H + Enzyme N6-(dihydrolipoyl)lysine (R12432, EC 2.3.1.204). Catalysed by lipoyl-[GcvH]:protein N-lipoyltransferase: JP39_01650.
* L-Ornithine <=> Putrescine. L-Ornithine <=> Putrescine + CO2 (R00670, EC 4.1.1.17). Catalysed by ornithine decarboxylase: JP39_00750.
* UDP-N-acetyl-alpha-D-glucosamine <=> UDP-N-acetyl-D-mannosamine (R00420, EC 5.1.3.14). Catalysed by UDP-N-acetylglucosamine 2-epimerase (non-hydrolysing): JP39_08805.
* UDP-alpha-D-galactose <=> UDP-alpha-D-galactofuranose (R00505, EC 5.4.99.9). Catalysed by UDP-galactopyranose mutase: JP39_09385.
* Ubiquinone + NADH + H+ => Ubiquinol + NAD+. Ubiquinone + NADH + H+ + 4 H+ <=> Ubiquinol + NAD+ + 4 H+ (R11945, EC 7.1.1.2). Catalysed by NADH-quinone oxidoreductase subunit A: JP39_07065.
* D-Ribose 5-phosphate <=> 5-Phospho-alpha-D-ribose 1-diphosphate. ATP + D-Ribose 5-phosphate <=> AMP + 5-Phospho-alpha-D-ribose 1-diphosphate (R01049, EC 2.7.6.1). Catalysed by ribose-phosphate pyrophosphokinase: JP39_01000, JP39_01625.
* 2-Oxoadipate <=> Glutaryl-CoA. 2-Oxoadipate + CoA + NAD+ <=> Glutaryl-CoA + CO2 + NADH + H+ (R01933, EC 1.2.1.-). Catalysed by dihydrolipoyl dehydrogenase: JP39_04830.
* 3-Oxostearoyl-[acp] <=> (3R)-3-Hydroxyoctadecanoyl-[acyl-carrier protein]. 3-Oxostearoyl-[acp] + NADPH + H+ <=> (3R)-3-Hydroxyoctadecanoyl-[acyl-carrier protein] + NADP+ (R07763, EC 1.1.1.100). Catalysed by 3-oxoacyl-[acyl-carrier protein] reductase: JP39_01370, JP39_08145.
* Octanoic acid <=> [Lipoyl-carrier protein E2]-N6-octanoyl-L-lysine. ATP + Octanoic acid + Lipoyl-carrier protein E2 <=> [Lipoyl-carrier protein E2]-N6-octanoyl-L-lysine + AMP + Diphosphate (R12429, EC 6.3.1.20). Catalysed by lipoate---protein ligase: JP39_05770.
* CoA <=> Acyl-carrier protein. CoA + Apo-[acyl-carrier protein] <=> Adenosine 3',5'-bisphosphate + Acyl-carrier protein (R01625, EC 2.7.8.7). Catalysed by holo-[acyl-carrier protein] synthase: JP39_01705.
* Crotonoyl-CoA <=> Butanoyl-CoA. Butanoyl-CoA + NAD+ <=> Crotonoyl-CoA + NADH + H+ (R01171, EC 1.3.1.44). Catalysed by enoyl-[acyl-carrier protein] reductase / trans-2-enoyl-CoA reductase (NAD+): JP39_00205.
* Propanoyl-CoA <=> Propanoyl phosphate. Propanoyl-CoA + Orthophosphate <=> Propanoyl phosphate + CoA (R00921, EC 2.3.1.8). Catalysed by phosphate acetyltransferase: eutD.
* L-Glutamate <=> L-Glutamine. L-Glutamine + H2O <=> L-Glutamate + Ammonia (R00256, EC 3.5.1.2, 6.3.5.5). Catalysed by carbamoyl-phosphate synthase large subunit: JP39_05730, JP39_10550; carbamoyl-phosphate synthase small subunit: JP39_05735, JP39_10555; phosphoribosylformylglycinamidine synthase subunit PurQ / glutaminase: JP39_06695.
* L-Glutamate <=> D-Glutamate (R00260, EC 5.1.1.3). Catalysed by glutamate racemase: JP39_02735.
* Ammonia <=> Carbamoyl phosphate. ATP + Ammonia + HCO3- <=> ADP + Carbamoyl phosphate + H2O (R00150, EC 2.7.2.2). Catalysed by carbamate kinase: JP39_07455.
* L-Aspartate <=> D-Aspartate (R00491, EC 5.1.1.13). Catalysed by aspartate racemase: JP39_12195.
* Acetaldehyde <=> Phosphonoacetaldehyde. Phosphonoacetaldehyde + H2O <=> Acetaldehyde + Orthophosphate (R00747, EC 3.11.1.1). Catalysed by phosphonoacetaldehyde hydrolase: JP39_02215.
* (S)-Lactate <=> Lactoyl-CoA. Lactoyl-CoA + Propanoate <=> (S)-Lactate + Propanoyl-CoA (R01449, EC 2.8.3.1). Catalysed by propionate CoA-transferase: JP39_00210.
* Pyruvate <=> Acetyl phosphate. Pyruvate + Orthophosphate + Oxygen <=> Acetyl phosphate + Hydrogen peroxide + CO2 (R00207, EC 1.2.3.3). Catalysed by pyruvate oxidase: JP39_02235, JP39_09835.
* Acetyl phosphate <=> Acetate. Acetyl phosphate + H2O <=> Acetate + Orthophosphate (R00317, EC 3.6.1.7). Catalysed by acylphosphatase: JP39_07185.
* Pyruvate <=> Acetyl-CoA. Pyruvate + CoA + NAD+ <=> Acetyl-CoA + CO2 + NADH + H+ (R00209, EC 1.2.1.104). Catalysed by pyruvate dehydrogenase E1 component subunit alpha: JP39_04815; pyruvate dehydrogenase E1 component subunit beta: JP39_04820; dihydrolipoyl dehydrogenase: JP39_04830; pyruvate dehydrogenase E2 component (dihydrolipoyllysine-residue acetyltransferase): JP39_04825.
* Pyruvate <=> (S)-Lactate. (S)-Lactate + NAD+ <=> Pyruvate + NADH + H+ (R00703, EC 1.1.1.27). Catalysed by L-lactate dehydrogenase: JP39_00840, JP39_00850, ldh (JP39_01730).
* Pyruvate <=> (R)-Lactate. (R)-Lactate + NAD+ <=> Pyruvate + NADH + H+ (R00704, EC 1.1.1.28). Catalysed by D-lactate dehydrogenase: JP39_00580, JP39_00585, JP39_04810.
* Pyruvate <=> L-Cysteine. L-Cysteine + H2O <=> Hydrogen sulfide + Pyruvate + Ammonia (R00782, EC 4.4.1.13). Catalysed by cysteine-S-conjugate beta-lyase: JP39_06925; cysteine-S-conjugate beta-lyase: JP39_04080, JP39_12300.
* L-Cystine <=> Thiocysteine. L-Cystine + H2O <=> Pyruvate + Ammonia + Thiocysteine (R02408, EC 4.4.1.13). Catalysed by cysteine-S-conjugate beta-lyase: JP39_06925; cysteine-S-conjugate beta-lyase: JP39_04080, JP39_12300.
* D-Alanine <=> D-Alanyl-D-alanine. ATP + 2 D-Alanine <=> ADP + Orthophosphate + D-Alanyl-D-alanine (R01150, EC 6.3.2.4). Catalysed by D-alanine-D-alanine ligase: JP39_00830.
* D-Alanine <=> O-D-Alanyl-poly(ribitol phosphate). ATP + D-Alanine + Poly(ribitol phosphate) <=> AMP + Diphosphate + O-D-Alanyl-poly(ribitol phosphate) (R02718, EC 6.1.1.13). Catalysed by D-alanine--poly(phosphoribitol) ligase subunit 1: JP39_01250; D-alanine--poly(phosphoribitol) ligase subunit 2: JP39_01260.
* L-Cysteine + [Enzyme]-cysteine <=> [Enzyme]-S-sulfanylcysteine. [Enzyme]-cysteine + L-Cysteine <=> [Enzyme]-S-sulfanylcysteine + L-Alanine (R07460, EC 2.8.1.7). Catalysed by cysteine desulfurase: JP39_04555, JP39_04710.
* Phosphoenolpyruvate <=> Pyruvate. Nucleoside triphosphate + Pyruvate <=> NDP + Phosphoenolpyruvate (R02320, EC 2.7.1.40). Catalysed by pyruvate kinase: JP39_05385.
* 2-Oxoglutarate <=> Succinyl-CoA. 2-Oxoglutarate + CoA + NAD+ <=> Succinyl-CoA + CO2 + NADH + H+ (R08549, EC 1.2.1.105). Catalysed by dihydrolipoyl dehydrogenase: JP39_04830.
* D-Glutamate <=> D-Glutamine. D-Glutamine + H2O <=> D-Glutamate + Ammonia (R01579, EC 3.5.1.2). Catalysed by phosphoribosylformylglycinamidine synthase subunit PurQ / glutaminase: JP39_06695.
* (S)-Malate <=> (S)-Lactate. (S)-Malate <=> (S)-Lactate + CO2 (R11074, EC 4.1.1.101). Catalysed by malolactic enzyme: JP39_05195.
* Mandelonitrile <=> Prunasin. Prunasin + H2O <=> Mandelonitrile + D-Glucose (R02558, EC 3.2.1.21). Catalysed by beta-glucosidase: JP39_03520.
* Prunasin <=> Amygdalin. Prunasin + D-Glucose <=> Amygdalin + H2O (R02985, EC 3.2.1.21). Catalysed by beta-glucosidase: JP39_03520.
* Quercetin <=> Isoquercitrin. Isoquercitrin + H2O <=> Quercetin + beta-D-Glucose (R13065, EC 3.2.1.21). Catalysed by beta-glucosidase: JP39_03520.
* GTP <=> Guanosine 3'-diphosphate 5'-triphosphate. ATP + GTP <=> AMP + Guanosine 3'-diphosphate 5'-triphosphate (R00429, EC 2.7.6.5). Catalysed by GTP diphosphokinase / guanosine-3',5'-bis(diphosphate) 3'-diphosphatase: JP39_06050; GTP pyrophosphokinase: JP39_01210, JP39_08210.
* Guanosine 3'-diphosphate 5'-triphosphate <=> Guanosine 3',5'-bis(diphosphate). Guanosine 3'-diphosphate 5'-triphosphate + H2O <=> Guanosine 3',5'-bis(diphosphate) + Orthophosphate (R03409, EC 3.6.1.11, 3.6.1.40). Catalysed by exopolyphosphatase / guanosine-5'-triphosphate,3'-diphosphate pyrophosphatase: JP39_01560.
* Guanosine 3',5'-bis(diphosphate) <=> GDP. Guanosine 3',5'-bis(diphosphate) + H2O <=> GDP + Diphosphate (R00336, EC 3.1.7.2). Catalysed by GTP diphosphokinase / guanosine-3',5'-bis(diphosphate) 3'-diphosphatase: JP39_06050.
* GDP <=> GTP. GTP + Pyruvate <=> GDP + Phosphoenolpyruvate (R00430, EC 2.7.1.40). Catalysed by pyruvate kinase: JP39_05385.
* Guanine <=> GMP. GMP + Diphosphate <=> Guanine + 5-Phospho-alpha-D-ribose 1-diphosphate (R01229, EC 2.4.2.22, 2.4.2.8). Catalysed by hypoxanthine phosphoribosyltransferase: JP39_01770; xanthine phosphoribosyltransferase: JP39_08980.
* Xanthine <=> Xanthosine 5'-phosphate. Xanthosine 5'-phosphate + Diphosphate <=> Xanthine + 5-Phospho-alpha-D-ribose 1-diphosphate (R02142, EC 2.4.2.22, 2.4.2.8). Catalysed by hypoxanthine phosphoribosyltransferase: JP39_01770; xanthine phosphoribosyltransferase: JP39_08980.
* GTP <=> dGTP. dGTP + Thioredoxin disulfide + H2O <=> GTP + Thioredoxin (R02020, EC 1.17.4.2). Catalysed by ribonucleoside-triphosphate reductase (thioredoxin): JP39_08335.
* dGTP <=> dGMP. dGTP + H2O <=> dGMP + Diphosphate (R01855, EC 3.6.1.-). Catalysed by XTP/dITP diphosphohydrolase: JP39_02740.
* GTP <=> dGTP. GTP + Formate <=> dGTP + CO2 + H2O (R11633, EC 1.1.98.6). Catalysed by ribonucleoside-triphosphate reductase (formate): JP39_07655.
* Dihydrofolate <=> Folate. Dihydrofolate + NAD+ <=> Folate + NADH + H+ (R02235, EC 1.5.1.3). Catalysed by dihydrofolate reductase: JP39_05505.
* Folate <=> Tetrahydrofolate. Tetrahydrofolate + 2 NAD+ <=> Folate + 2 NADH + 2 H+ (R00937, EC 1.5.1.3). Catalysed by dihydrofolate reductase: JP39_05505.
* Folinic acid <=> 5,10-Methenyltetrahydrofolate. ATP + Folinic acid + H+ <=> ADP + Orthophosphate + 5,10-Methenyltetrahydrofolate (R02301, EC 6.3.3.2). Catalysed by 5-formyltetrahydrofolate cyclo-ligase: JP39_00440, JP39_07145.
* Tetrahydrofolate <=> 10-Formyltetrahydrofolate. L-Methionyl-tRNA + 10-Formyltetrahydrofolate <=> Tetrahydrofolate + N-Formylmethionyl-tRNA (R03940, EC 2.1.2.9). Catalysed by methionyl-tRNA formyltransferase: JP39_06975.
* Tetrahydrofolate <=> 5,10-Methenyltetrahydrofolate. 5'-Phosphoribosylglycinamide + 5,10-Methenyltetrahydrofolate + H2O <=> 5'-Phosphoribosyl-N-formylglycinamide + Tetrahydrofolate (R04326, EC 2.1.2.2). Catalysed by phosphoribosylglycinamide formyltransferase 1: JP39_06675.
* Folate <=> Tetrahydrofolate. Tetrahydrofolate + 2 NADP+ <=> Folate + 2 NADPH + 2 H+ (R00940, EC 1.5.1.3). Catalysed by dihydrofolate reductase: JP39_05505.
* Dihydrofolate <=> Folate. Dihydrofolate + NADP+ <=> Folate + NADPH + H+ (R02236, EC 1.5.1.3). Catalysed by dihydrofolate reductase: JP39_05505.
* P1,P4-Bis(5'-adenosyl)tetraphosphate <=> ADP. P1,P4-Bis(5'-adenosyl)tetraphosphate + H2O <=> 2 ADP (R00125, EC 3.6.1.41). Catalysed by bis(5'-nucleosyl)-tetraphosphatase (symmetrical): JP39_07240.
* AMP <=> Adenine. AMP + Diphosphate <=> Adenine + 5-Phospho-alpha-D-ribose 1-diphosphate (R00190, EC 2.4.2.7). Catalysed by adenine phosphoribosyltransferase: JP39_06510.
* 3',5'-Cyclic AMP <=> AMP. 3',5'-Cyclic AMP + H2O <=> AMP (R00191, EC 3.1.4.53). Catalysed by 3',5'-cyclic-AMP phosphodiesterase: JP39_05480.
* ATP <=> dATP. dATP + Thioredoxin disulfide + H2O <=> ATP + Thioredoxin (R02014, EC 1.17.4.2). Catalysed by ribonucleoside-triphosphate reductase (thioredoxin): JP39_08335.
* dATP <=> dADP. dATP + Pyruvate <=> dADP + Phosphoenolpyruvate (R01138, EC 2.7.1.40). Catalysed by pyruvate kinase: JP39_05385.
* dADP <=> dAMP. ATP + dAMP <=> ADP + dADP (R01547, EC 2.7.4.3). Catalysed by adenylate kinase: JP39_01980.
* ATP <=> dATP. ATP + Formate <=> dATP + CO2 + H2O (R11634, EC 1.1.98.6). Catalysed by ribonucleoside-triphosphate reductase (formate): JP39_07655.
* L-Methionine <=> L-Methionine S-oxide. L-Methionine + Thioredoxin disulfide + H2O <=> L-Methionine S-oxide + Thioredoxin (R02025, EC 1.8.4.14). Catalysed by L-methionine (R)-S-oxide reductase: JP39_06780.
* Cob(I)yrinate a,c diamide <=> Adenosyl cobyrinate a,c diamide. Cob(I)yrinate a,c diamide + ATP <=> Adenosyl cobyrinate a,c diamide + Triphosphate (R05220, EC 2.5.1.17). Catalysed by cob(I)alamin adenosyltransferase: JP39_03835.
* 1-(5'-Phosphoribosyl)-5-amino-4-imidazolecarboxamide <=> 5-Amino-4-imidazolecarboxyamide. 1-(5'-Phosphoribosyl)-5-amino-4-imidazolecarboxamide + Diphosphate <=> 5-Amino-4-imidazolecarboxyamide + 5-Phospho-alpha-D-ribose 1-diphosphate (R04378, EC 2.4.2.7). Catalysed by adenine phosphoribosyltransferase: JP39_06510.
* IMP <=> Hypoxanthine. IMP + Diphosphate <=> Hypoxanthine + 5-Phospho-alpha-D-ribose 1-diphosphate (R01132, EC 2.4.2.8). Catalysed by hypoxanthine phosphoribosyltransferase: JP39_01770.
* IMP <=> GMP. IMP + Ammonia + NADP+ <=> GMP + NADPH + H+ (R01134, EC 1.7.1.7). Catalysed by GMP reductase: JP39_07520.
* Dimethylallyl diphosphate <=> tRNA containing 6-isopentenyladenosine. Dimethylallyl diphosphate + tRNA adenine <=> Diphosphate + tRNA containing 6-isopentenyladenosine (R01122, EC 2.5.1.75). Catalysed by tRNA dimethylallyltransferase: JP39_07110.
* alpha-D-Glucose <=> D-Fructose (R00878, EC 5.3.1.5). Catalysed by xylose isomerase: JP39_03545.
* D-Fructose <=> D-Fructose 6-phosphate. ATP + D-Fructose <=> ADP + D-Fructose 6-phosphate (R00760, EC 2.7.1.4). Catalysed by fructokinase: JP39_03715, JP39_12230.
* D-Fructose 1-phosphate <=> Glycerone phosphate. D-Fructose 1-phosphate <=> Glycerone phosphate + D-Glyceraldehyde (R02568, EC 4.1.2.13). Catalysed by fructose-bisphosphate aldolase, class II: JP39_08810, JP39_10900.
* D-Fructose 1-phosphate <=> D-Fructose 1,6-bisphosphate. ATP + D-Fructose 1-phosphate <=> ADP + D-Fructose 1,6-bisphosphate (R13203, EC 2.7.1.56). Catalysed by 1-phosphofructokinase: JP39_05320.
* D-Mannose <=> D-Mannose 6-phosphate. Protein N(pi)-phospho-L-histidine + D-Mannose <=> Protein histidine + D-Mannose 6-phosphate (R02630, EC 2.7.1.191). Catalysed by mannose PTS system EIIA component: JP39_00875; mannose PTS system EIIAB component: JP39_02285, JP39_04235; mannose PTS system EIIC component: JP39_00865, JP39_02290, JP39_04225; mannose PTS system EIID component: JP39_00870, JP39_02295, JP39_04230.
* D-Fructose <=> D-Fructose 1-phosphate. Protein N(pi)-phospho-L-histidine + D-Fructose <=> Protein histidine + D-Fructose 1-phosphate (R03232, EC 2.7.1.202). Catalysed by fructose PTS system EIIA component: JP39_05245; fructose PTS system EIIBC or EIIC component: JP39_05315, JP39_10895.
* alpha-D-Glucose <=> beta-D-Glucose (R01602, EC 5.1.3.3). Catalysed by aldose 1-epimerase: JP39_06330.
* beta-D-Glucose <=> beta-D-Glucose 6-phosphate. ATP + beta-D-Glucose <=> ADP + beta-D-Glucose 6-phosphate (R01600, EC 2.7.1.2). Catalysed by glucokinase: JP39_07130.
* alpha-D-Glucose <=> Dextrin. Dextrin + H2O <=> D-Glucose + Dextrin (R01791, EC 3.2.1.10). Catalysed by oligo-1,6-glucosidase: JP39_00145.
* alpha-D-Glucose 6-phosphate <=> alpha-D-Glucose. Protein N(pi)-phospho-L-histidine + D-Glucose <=> Protein histidine + alpha-D-Glucose 6-phosphate (R02738, EC 2.7.1.199). Catalysed by sugar PTS system EIIA component: JP39_00140, JP39_03015, JP39_03560, JP39_05650.
* Cytidine <=> Uridine. Cytidine + H2O <=> Uridine + Ammonia (R01878, EC 3.5.4.5). Catalysed by cytidine deaminase: JP39_05970.
* Uracil <=> Cytosine. Cytosine + H2O <=> Uracil + Ammonia (R00974, EC 3.5.4.1). Catalysed by cytosine/creatinine deaminase: JP39_01205.
* CDP <=> CMP. ATP + CMP <=> ADP + CDP (R00512, EC 2.7.4.25). Catalysed by CMP/dCMP kinase: JP39_05435.
* CTP <=> dCTP. dCTP + Thioredoxin disulfide + H2O <=> CTP + Thioredoxin (R02022, EC 1.17.4.2). Catalysed by ribonucleoside-triphosphate reductase (thioredoxin): JP39_08335.
* dUTP <=> UTP. dUTP + Thioredoxin disulfide + H2O <=> UTP + Thioredoxin (R02023, EC 1.17.4.2). Catalysed by ribonucleoside-triphosphate reductase (thioredoxin): JP39_08335.
* dUDP <=> dUMP. ATP + dUMP <=> ADP + dUDP (R02098, EC 2.7.4.9). Catalysed by dTMP kinase: JP39_02500.
* dUTP <=> UTP. UTP + Formate <=> dUTP + CO2 + H2O (R11635, EC 1.1.98.6). Catalysed by ribonucleoside-triphosphate reductase (formate): JP39_07655.
* CTP <=> dCTP. CTP + Formate <=> dCTP + CO2 + H2O (R11636, EC 1.1.98.6). Catalysed by ribonucleoside-triphosphate reductase (formate): JP39_07655.
* L-Serine <=> Dehydroalanine. L-Serine <=> Dehydroalanine + H2O (R00590, EC 4.3.1.17). Catalysed by L-serine dehydratase: JP39_10175, JP39_10180.
* L-Serine <=> 5,10-Methylenetetrahydromethanopterin. L-Serine + 5,6,7,8-Tetrahydromethanopterin <=> 5,10-Methylenetetrahydromethanopterin + Glycine + H2O (R09099, EC 2.1.2.1). Catalysed by glycine hydroxymethyltransferase: glyA.
* Hydroxyproline <=> L-1-Pyrroline-3-hydroxy-5-carboxylate. Hydroxyproline + NAD+ <=> L-1-Pyrroline-3-hydroxy-5-carboxylate + NADH + H+ (R03291, EC 1.5.1.2). Catalysed by pyrroline-5-carboxylate reductase: JP39_12020.
* Hydroxyproline <=> L-1-Pyrroline-3-hydroxy-5-carboxylate. Hydroxyproline + NADP+ <=> L-1-Pyrroline-3-hydroxy-5-carboxylate + NADPH + H+ (R03293, EC 1.5.1.2). Catalysed by pyrroline-5-carboxylate reductase: JP39_12020.
* alpha-D-Ribose 1-phosphate <=> D-Ribose 5-phosphate (R01057, EC 5.4.2.2, 5.4.2.7). Catalysed by phosphoglucomutase: JP39_08010; phosphopentomutase: JP39_10830.
* UMP <=> Uracil. UMP + Diphosphate <=> Uracil + 5-Phospho-alpha-D-ribose 1-diphosphate (R00966, EC 2.4.2.9). Catalysed by uracil phosphoribosyltransferase: JP39_04425; pyrimidine operon attenuation protein / uracil phosphoribosyltransferase: JP39_05740.
* Thiamin diphosphate <=> Thiamin monophosphate. Thiamin diphosphate + H2O <=> Thiamin monophosphate + Orthophosphate (R00615, EC 3.6.1.-). Catalysed by ribosome biogenesis GTPase / thiamine phosphate phosphatase: JP39_06955, JP39_07410.
* Thiamin diphosphate <=> Thiamin triphosphate. Thiamin diphosphate + ADP <=> Thiamin triphosphate + AMP (R11319, EC 2.7.4.3). Catalysed by adenylate kinase: JP39_01980.
* Inositol 1-phosphate <=> myo-Inositol. Inositol 1-phosphate + H2O <=> myo-Inositol + Orthophosphate (R01185, EC 3.1.3.25). Catalysed by myo-inositol-1(or 4)-monophosphatase: JP39_04845.
* Menaquinone <=> Menaquinol. Menaquinone + H+ + NADH <=> Menaquinol + NAD+ (R02964, EC 1.6.5.2). Catalysed by NAD(P)H dehydrogenase (quinone): JP39_10910, JP39_11735.
* 2-Polyprenyl-6-methoxy-1,4-benzoquinone <=> 2-Polyprenyl-3-methyl-6-methoxy-1,4-benzoquinone. 2-Polyprenyl-6-methoxy-1,4-benzoquinone + S-Adenosyl-L-methionine <=> 2-Polyprenyl-3-methyl-6-methoxy-1,4-benzoquinone + S-Adenosyl-L-homocysteine (R08774). Catalysed by demethylmenaquinone methyltransferase / 2-methoxy-6-polyprenyl-1,4-benzoquinol methylase: JP39_00655.
* Links Ubiquinol and Ubiquinone. 2 Ubiquinol + Oxygen + 4 H+ <=> 2 Ubiquinone + 2 H2O + 4 H+ (R11325, EC 7.1.1.7). Catalysed by cytochrome bd ubiquinol oxidase subunit I: ubiquinol.
* L-Homocysteine <=> L-Methionine. S-Methyl-L-methionine + L-Homocysteine <=> 2 L-Methionine (R11063, EC 2.1.1.10). Catalysed by homocysteine S-methyltransferase: JP39_00410.
* meso-2,6-Diaminoheptanedioate <=> UDP-N-acetylmuramoyl-L-alanyl-gamma-D-glutamyl-meso-2,6-diaminopimelate. ATP + UDP-N-acetylmuramoyl-L-alanyl-D-glutamate + meso-2,6-Diaminoheptanedioate <=> ADP + Orthophosphate + UDP-N-acetylmuramoyl-L-alanyl-gamma-D-glutamyl-meso-2,6-diaminopimelate (R02788, EC 6.3.2.13). Catalysed by UDP-N-acetylmuramoyl-L-alanyl-D-glutamate--2,6-diaminopimelate ligase: JP39_12190.
* UDP-N-acetylmuramoyl-L-alanyl-gamma-D-glutamyl-meso-2,6-diaminopimelate <=> UDP-N-acetylmuramoyl-L-alanyl-D-glutamyl-6-carboxy-L-lysyl-D-alanyl-D-alanine. ATP + UDP-N-acetylmuramoyl-L-alanyl-gamma-D-glutamyl-meso-2,6-diaminopimelate + D-Alanyl-D-alanine <=> ADP + Orthophosphate + UDP-N-acetylmuramoyl-L-alanyl-D-glutamyl-6-carboxy-L-lysyl-D-alanyl-D-alanine (R04617, EC 6.3.2.10). Catalysed by UDP-N-acetylmuramoyl-tripeptide--D-alanyl-D-alanine ligase: JP39_01695.
* UDP-N-acetylmuramoyl-L-alanyl-D-glutamyl-6-carboxy-L-lysyl-D-alanyl-D-alanine <=> Undecaprenyl-diphospho-N-acetylmuramoyl-L-alanyl-D-glutamyl-meso-2,6-diaminopimeloyl-D-alanyl-D-alanine. UDP-N-acetylmuramoyl-L-alanyl-D-glutamyl-6-carboxy-L-lysyl-D-alanyl-D-alanine + di-trans,poly-cis-Undecaprenyl phosphate <=> UMP + Undecaprenyl-diphospho-N-acetylmuramoyl-L-alanyl-D-glutamyl-meso-2,6-diaminopimeloyl-D-alanyl-D-alanine (R05630, EC 2.7.8.13). Catalysed by phospho-N-acetylmuramoyl-pentapeptide-transferase: JP39_04635.
* Undecaprenyl-diphospho-N-acetylmuramoyl-L-alanyl-D-glutamyl-meso-2,6-diaminopimeloyl-D-alanyl-D-alanine <=> Undecaprenyl-diphospho-N-acetylmuramoyl-(N-acetylglucosamine)-L-alanyl-D-glutamyl-meso-2,6-diaminopimeloyl-D-alanyl-D-alanine. Undecaprenyl-diphospho-N-acetylmuramoyl-L-alanyl-D-glutamyl-meso-2,6-diaminopimeloyl-D-alanyl-D-alanine + UDP-N-acetyl-alpha-D-glucosamine <=> Undecaprenyl-diphospho-N-acetylmuramoyl-(N-acetylglucosamine)-L-alanyl-D-glutamyl-meso-2,6-diaminopimeloyl-D-alanyl-D-alanine + UDP (R05032, EC 2.4.1.227). Catalysed by UDP-N-acetylglucosamine--N-acetylmuramyl-(pentapeptide) pyrophosphoryl-undecaprenol N-acetylglucosamine transferase: JP39_04645.
* Sucrose <=> D-Glucose + D-Fructose. Sucrose + H2O <=> D-Fructose + D-Glucose (R00801, EC 3.2.1.10, 3.2.1.20, 3.2.1.26). Catalysed by oligo-1,6-glucosidase: JP39_00145; alpha-glucosidase: JP39_06375; beta-fructofuranosidase: JP39_08680, JP39_12250.
* alpha,alpha'-Trehalose 6-phosphate <=> D-Glucose. H2O + alpha,alpha'-Trehalose 6-phosphate <=> D-Glucose + D-Glucose 6-phosphate (R00837, EC 3.2.1.122, 3.2.1.93). Catalysed by trehalose-6-phosphate hydrolase: JP39_01220; maltose-6'-phosphate glucosidase: JP39_00120, JP39_00160.
* Cellobiose <=> D-Glucose. Cellobiose + H2O <=> 2 D-Glucose (R00306, EC 3.2.1.21). Catalysed by beta-glucosidase: JP39_03520.
* Cellodextrin <=> Cellobiose. Cellodextrin + (n-2) H2O <=> (n-2) D-Glucose + Cellobiose (R02887, EC 3.2.1.21). Catalysed by beta-glucosidase: JP39_03520.
* beta-D-Glucoside <=> D-Glucose. beta-D-Glucoside + H2O <=> D-Glucose + ROH (R03527, EC 3.2.1.21). Catalysed by beta-glucosidase: JP39_03520.
* 3-Dehydro-L-gulonate <=> 3-Dehydro-L-gulonate 6-phosphate. 3-Dehydro-L-gulonate + ATP <=> 3-Dehydro-L-gulonate 6-phosphate + ADP (R07127, EC 2.7.1.53). Catalysed by L-xylulokinase: JP39_01365.
* L-Xylulose <=> L-Xylulose 5-phosphate. ATP + L-Xylulose <=> ADP + L-Xylulose 5-phosphate (R01901, EC 2.7.1.53). Catalysed by L-xylulokinase: JP39_01365.
* L-Xylulose <=> L-Xylulose 1-phosphate. ATP + L-Xylulose <=> ADP + L-Xylulose 1-phosphate (R01902, EC 2.7.1.5). Catalysed by rhamnulokinase: JP39_03035.
* Nicotinate D-ribonucleotide <=> Nicotinate. Nicotinate D-ribonucleotide + Diphosphate + ADP + Orthophosphate <=> Nicotinate + 5-Phospho-alpha-D-ribose 1-diphosphate + ATP + H2O + H+ (R01724, EC 6.3.4.21). Catalysed by nicotinate phosphoribosyltransferase: JP39_09090.
* NAD+ <=> NADP+. ATP + NAD+ <=> ADP + NADP+ (R00104, EC 2.7.1.23). Catalysed by NAD+ kinase: JP39_08205.
* NAD+ <=> Nicotinamide. NAD+ + Histone N6-acetyl-L-lysine + H2O <=> Nicotinamide + Histone-L-lysine + O-Acetyl-ADP-ribose + H+ (R10633, EC 2.3.1.286). Catalysed by NAD-dependent protein deacetylase/lipoamidase: JP39_01575.
* NAD+ <=> Nicotinamide. NAD+ + Protein N6-acetyl-L-lysine + H2O <=> Nicotinamide + Protein lysine + O-Acetyl-ADP-ribose + H+ (R10634, EC 2.3.1.286). Catalysed by NAD-dependent protein deacetylase/lipoamidase: JP39_01575.
* dGDP <=> dGTP. dGTP + Pyruvate <=> dGDP + Phosphoenolpyruvate (R01858, EC 2.7.1.40). Catalysed by pyruvate kinase: JP39_05385.
* dGDP <=> dGMP. ATP + dGMP <=> ADP + dGDP (R02090, EC 2.7.4.8). Catalysed by guanylate kinase: JP39_06990, JP39_11590.
* dCDP <=> dCMP. ATP + dCMP <=> ADP + dCDP (R01665, EC 2.7.4.25). Catalysed by CMP/dCMP kinase: JP39_05435.
* L-Alanine <=> Pyruvate. L-Alanine + NAD+ + H2O <=> Pyruvate + Ammonia + NADH + H+ (R00396, EC 1.4.1.1). Catalysed by alanine dehydrogenase: JP39_01715.
* L-Alanine <=> D-Alanine (R00401, EC 5.1.1.1). Catalysed by alanine racemase: JP39_01710.
* L-Citrulline <=> L-Arginine. L-Arginine + H2O <=> L-Citrulline + Ammonia (R00552, EC 3.5.3.6). Catalysed by arginine deiminase: JP39_07475.
* Indole <=> L-Tryptophan. L-Serine + Indole <=> L-Tryptophan + H2O (R00674, EC 4.2.1.20). Catalysed by tryptophan synthase alpha chain: JP39_02080; tryptophan synthase beta chain: JP39_02075.
* D-Gluconic acid <=> 6-Phospho-D-gluconate. ATP + D-Gluconic acid <=> ADP + 6-Phospho-D-gluconate (R01737, EC 2.7.1.12). Catalysed by gluconokinase: JP39_03895.
* O-Phospho-L-serine <=> L-Cysteine. O-Phospho-L-serine + Hydrogen sulfide <=> L-Cysteine + Orthophosphate (R07274, EC 2.5.1.47). Catalysed by cysteine synthase: JP39_08610.
* Thymidine <=> dTMP. ATP + Thymidine <=> ADP + dTMP (R01567, EC 2.7.1.21). Catalysed by thymidine kinase: JP39_04405.
* Maltose <=> D-Glucose. Maltose + H2O <=> 2 D-Glucose (R00028, EC 3.2.1.20). Catalysed by alpha-glucosidase: JP39_06375.
* Maltose <=> D-Glucose. Maltose + Orthophosphate <=> D-Glucose + beta-D-Glucose 1-phosphate (R01555, EC 2.4.1.8). Catalysed by maltose phosphorylase: JP39_06340.
* Tetrahydrobiopterin <=> 7,8-Dihydrobiopterin. Tetrahydrobiopterin + NADP+ <=> 7,8-Dihydrobiopterin + NADPH + H+ (R11765, EC 1.5.1.3). Catalysed by dihydrofolate reductase: JP39_05505.
* Naringenin <=> Naringenin 7-O-beta-D-glucoside. Naringenin 7-O-beta-D-glucoside + H2O <=> Naringenin + beta-D-Glucose (R13081, EC 3.2.1.21). Catalysed by beta-glucosidase: JP39_03520.
